2-Oxocarboxylic acid metabolism - Streptomyces spinosirectus
KEGG pathway sspn01210
Organism: Streptomyces spinosirectus (Prokaryotes > Bacteria > Actinomycetota > Streptomyces)
Derived from the reference map by orthology, which does not show that the pathway is active here.
Class: Pathway map

## Valine/isoleucine biosynthesis, pyruvate => valine / 2-oxobutanoate => isoleucine (module M00019, complete in this genome)
1) Pyruvate => (S)-2-Acetolactate. (S)-2-Acetolactate + CO2 <=> 2 Pyruvate (R00226, EC 2.2.1.6). Catalysed by acetolactate synthase I/II/III large subunit: LXH13_01235, LXH13_15420, LXH13_27900; acetolactate synthase I/III small subunit: ilvN (LXH13_27905).
2) (S)-2-Acetolactate <=> 3-Hydroxy-3-methyl-2-oxobutanoic acid (R05071, EC 1.1.1.86). Catalysed by ketol-acid reductoisomerase: ilvC (LXH13_27910).
3) 3-Hydroxy-3-methyl-2-oxobutanoic acid => (R)-2,3-Dihydroxy-3-methylbutanoate. (R)-2,3-Dihydroxy-3-methylbutanoate + NADP+ <=> 3-Hydroxy-3-methyl-2-oxobutanoic acid + NADPH + H+ (R04440, EC 1.1.1.86). Catalysed by ketol-acid reductoisomerase: ilvC.
  Alternative to steps 2-3: (S)-2-Acetolactate => (R)-2,3-Dihydroxy-3-methylbutanoate. (R)-2,3-Dihydroxy-3-methylbutanoate + NADP+ <=> (S)-2-Acetolactate + NADPH + H+ (R04439, EC 1.1.1.86). Catalysed by ketol-acid reductoisomerase: ilvC.
4) (R)-2,3-Dihydroxy-3-methylbutanoate => 3-Methyl-2-oxobutanoic acid. (R)-2,3-Dihydroxy-3-methylbutanoate <=> 3-Methyl-2-oxobutanoic acid + H2O (R04441, EC 4.2.1.9). Catalysed by dihydroxy-acid dehydratase: ilvD (LXH13_18685).
5) 3-Methyl-2-oxobutanoic acid <=> L-Valine. L-Valine + 2-Oxoglutarate <=> 3-Methyl-2-oxobutanoic acid + L-Glutamate (R01214, EC 2.6.1.42). Catalysed by branched-chain amino acid aminotransferase: LXH13_07650, LXH13_27965.
6) New starting compound: 2-Oxobutanoate => (S)-2-Aceto-2-hydroxybutanoate. Pyruvate + 2-Oxobutanoate <=> (S)-2-Aceto-2-hydroxybutanoate + CO2 (R08648, EC 2.2.1.6). Catalysed by acetolactate synthase I/II/III large subunit: LXH13_01235, LXH13_15420, LXH13_27900; acetolactate synthase I/III small subunit: ilvN.
7) (S)-2-Aceto-2-hydroxybutanoate <=> (R)-3-Hydroxy-3-methyl-2-oxopentanoate (R05069, EC 1.1.1.86). Catalysed by ketol-acid reductoisomerase: ilvC.
8) (R)-3-Hydroxy-3-methyl-2-oxopentanoate => (R)-2,3-Dihydroxy-3-methylpentanoate. (R)-2,3-Dihydroxy-3-methylpentanoate + NADP+ <=> (R)-3-Hydroxy-3-methyl-2-oxopentanoate + NADPH + H+ (R05068, EC 1.1.1.86). Catalysed by ketol-acid reductoisomerase: ilvC.
9) (R)-2,3-Dihydroxy-3-methylpentanoate => (S)-3-Methyl-2-oxopentanoic acid. (R)-2,3-Dihydroxy-3-methylpentanoate <=> (S)-3-Methyl-2-oxopentanoic acid + H2O (R05070, EC 4.2.1.9). Catalysed by dihydroxy-acid dehydratase: ilvD.
10) (S)-3-Methyl-2-oxopentanoic acid <=> L-Isoleucine. L-Isoleucine + 2-Oxoglutarate <=> (S)-3-Methyl-2-oxopentanoic acid + L-Glutamate (R02199, EC 2.6.1.42). Catalysed by branched-chain amino acid aminotransferase: LXH13_07650, LXH13_27965.

## Citrate cycle, first carbon oxidation, oxaloacetate => 2-oxoglutarate (module M00010, complete in this genome)
1) Oxaloacetate + Acetyl-CoA => Citrate. Citrate + CoA <=> Acetyl-CoA + H2O + Oxaloacetate (R00351, EC 2.3.3.1). Catalysed by citrate synthase: LXH13_15275, LXH13_23025, LXH13_29410, LXH13_29415.
2) Citrate => Isocitrate. Citrate <=> cis-Aconitate + H2O (R01325, EC 4.2.1.3). Catalysed by aconitate hydratase: acnA (LXH13_30060). Then: Isocitrate <=> cis-Aconitate + H2O (R01900, EC 4.2.1.3). Catalysed by aconitate hydratase: acnA. Alternatively: Citrate <=> Isocitrate (R01324, EC 4.2.1.3). Catalysed by aconitate hydratase: acnA.
3) Isocitrate => 2-Oxoglutarate. Isocitrate + NADP+ <=> Oxalosuccinate + NADPH + H+ (R01899, EC 1.1.1.42). Catalysed by isocitrate dehydrogenase: LXH13_34175. Then: Oxalosuccinate <=> 2-Oxoglutarate + CO2 (R00268, EC 1.1.1.42). Catalysed by isocitrate dehydrogenase: LXH13_34175. Alternatively: Isocitrate + NADP+ <=> 2-Oxoglutarate + CO2 + NADPH + H+ (R00267, EC 1.1.1.42). Catalysed by isocitrate dehydrogenase: LXH13_34175.

## Ornithine biosynthesis, glutamate => ornithine (module M00028, complete in this genome)
1) L-Glutamate => N-Acetyl-L-glutamate. Acetyl-CoA + L-Glutamate <=> CoA + N-Acetyl-L-glutamate (R00259, EC 2.3.1.1). Catalysed by amino-acid N-acetyltransferase: LXH13_18790; glutamate N-acetyltransferase / amino-acid N-acetyltransferase: argJ (LXH13_07875); N-acetylglutamate synthase: LXH13_26085.
2) N-Acetyl-L-glutamate => N-Acetyl-L-glutamate 5-phosphate. ATP + N-Acetyl-L-glutamate <=> ADP + N-Acetyl-L-glutamate 5-phosphate (R02649, EC 2.7.2.8). Catalysed by acetylglutamate kinase: argB (LXH13_07870).
3) N-Acetyl-L-glutamate 5-phosphate => N-Acetyl-L-glutamate 5-semialdehyde. N-Acetyl-L-glutamate 5-semialdehyde + Orthophosphate + NADP+ <=> N-Acetyl-L-glutamate 5-phosphate + NADPH + H+ (R03443, EC 1.2.1.38). Catalysed by N-acetyl-gamma-glutamyl-phosphate reductase: argC (LXH13_07880).
4) N-Acetyl-L-glutamate 5-semialdehyde => N-Acetylornithine. N-Acetylornithine + 2-Oxoglutarate <=> N-Acetyl-L-glutamate 5-semialdehyde + L-Glutamate (R02283, EC 2.6.1.11). Catalysed by acetylornithine/N-succinyldiaminopimelate aminotransferase: LXH13_07865.
5) N-Acetylornithine => L-Ornithine. N-Acetylornithine + L-Glutamate <=> L-Ornithine + N-Acetyl-L-glutamate (R02282, EC 2.3.1.35). Catalysed by glutamate N-acetyltransferase / amino-acid N-acetyltransferase: argJ.

## Leucine biosynthesis, 2-oxoisovalerate => 2-oxoisocaproate (module M00432, complete in this genome)
1) 3-Methyl-2-oxobutanoic acid + Acetyl-CoA => alpha-Isopropylmalate. alpha-Isopropylmalate + CoA <=> Acetyl-CoA + 3-Methyl-2-oxobutanoic acid + H2O (R01213, EC 2.3.3.13). Catalysed by 2-isopropylmalate synthase: leuA (LXH13_13665), LXH13_27610, cimA (LXH13_28010).
2) alpha-Isopropylmalate => (2R,3S)-3-Isopropylmalate. alpha-Isopropylmalate <=> 2-Isopropylmaleate + H2O (R03968, EC 4.2.1.33). Catalysed by 3-isopropylmalate/(R)-2-methylmalate dehydratase large subunit: leuC (LXH13_28180); 3-isopropylmalate/(R)-2-methylmalate dehydratase small subunit: leuD (LXH13_28185). Then: (2R,3S)-3-Isopropylmalate <=> 2-Isopropylmaleate + H2O (R04001, EC 4.2.1.33). Catalysed by 3-isopropylmalate/(R)-2-methylmalate dehydratase large subunit: leuC; 3-isopropylmalate/(R)-2-methylmalate dehydratase small subunit: leuD.
3) (2R,3S)-3-Isopropylmalate => 4-Methyl-2-oxopentanoate. (2R,3S)-3-Isopropylmalate + NAD+ <=> (2S)-2-Isopropyl-3-oxosuccinate + NADH + H+ (R04426, EC 1.1.1.85). Catalysed by 3-isopropylmalate dehydrogenase: LXH13_27960. Then: 4-Methyl-2-oxopentanoate + CO2 <=> (2S)-2-Isopropyl-3-oxosuccinate (R01652). Non-enzymatic.

## Ectoine biosynthesis, aspartate => ectoine (module M00033, complete in this genome)
1) L-Aspartate => 4-Phospho-L-aspartate. ATP + L-Aspartate <=> ADP + 4-Phospho-L-aspartate (R00480, EC 2.7.2.4). Catalysed by aspartate kinase: LXH13_19530.
2) 4-Phospho-L-aspartate => L-Aspartate 4-semialdehyde. L-Aspartate 4-semialdehyde + Orthophosphate + NADP+ <=> 4-Phospho-L-aspartate + NADPH + H+ (R02291, EC 1.2.1.11). Catalysed by aspartate-semialdehyde dehydrogenase: LXH13_14770, LXH13_19525.
3) L-Aspartate 4-semialdehyde => L-2,4-Diaminobutanoate. L-Glutamate + L-Aspartate 4-semialdehyde <=> 2-Oxoglutarate + L-2,4-Diaminobutanoate (R06977, EC 2.6.1.76). Catalysed by diaminobutyrate-2-oxoglutarate transaminase: ectB (LXH13_09625), LXH13_29220.
4) L-2,4-Diaminobutanoate => N(gamma)-Acetyldiaminobutyrate. L-2,4-Diaminobutanoate + Acetyl-CoA <=> N(gamma)-Acetyldiaminobutyrate + CoA (R06978, EC 2.3.1.178). Catalysed by L-2,4-diaminobutyric acid acetyltransferase: ectA (LXH13_09620).
5) N(gamma)-Acetyldiaminobutyrate => Ectoine. N(gamma)-Acetyldiaminobutyrate <=> H2O + Ectoine (R06979, EC 4.2.1.108). Catalysed by L-ectoine synthase: LXH13_09630.

## Lysine biosynthesis, mediated by LysW, 2-aminoadipate => lysine (module M00031, partly present)
1) L-2-Aminoadipate => LysW-gamma-L-alpha-aminoadipate. L-2-Aminoadipate + alpha-Aminoadipate carrier protein LysW + ATP <=> LysW-gamma-L-alpha-aminoadipate + ADP + Orthophosphate (R09775, EC 6.3.2.43). Catalysed by [lysine-biosynthesis-protein LysW]---L-2-aminoadipate ligase: LXH13_29730.
2) LysW-gamma-L-alpha-aminoadipate => LysW-gamma-L-alpha-aminoadipyl 6-phosphate. LysW-gamma-L-alpha-aminoadipate + ATP <=> LysW-gamma-L-alpha-aminoadipyl 6-phosphate + ADP (R09776, EC 2.7.2.17). Catalysed by [amino group carrier protein]-L-2-aminoadipate/L-glutamate 6-kinase: LXH13_29740.
3) LysW-gamma-L-alpha-aminoadipyl 6-phosphate => LysW-gamma-L-alpha-aminoadipate 6-semialdehyde. LysW-gamma-L-alpha-aminoadipyl 6-phosphate + NADPH + H+ <=> LysW-gamma-L-alpha-aminoadipate 6-semialdehyde + NADP+ + Orthophosphate (R09777, EC 1.2.1.103). Catalysed by [amino group carrier protein]-6-phospho-L-2-aminoadipate/5-phospho-L-glutamate reductase: argC (LXH13_29735).
4) LysW-gamma-L-alpha-aminoadipate 6-semialdehyde => LysW-gamma-L-lysine. Reaction R09778. No gene is listed for this step.
5) LysW-gamma-L-lysine => L-Lysine. LysW-gamma-L-lysine + H2O <=> L-Lysine + alpha-Aminoadipate carrier protein LysW (R09779, EC 3.5.1.130). Catalysed by [amino group carrier protein]-lysine/ornithine hydrolase: LXH13_29745.

## Ornithine biosynthesis, mediated by LysW, glutamate => ornithine (module M00763, partly present)
1) L-Glutamate => LysW-L-glutamate. Reaction R10929. No gene is listed for this step.
2) LysW-L-glutamate => LysW-L-glutamyl 5-phosphate. LysW-L-glutamate + ATP <=> LysW-L-glutamyl 5-phosphate + ADP (R10930, EC 2.7.2.19). Catalysed by [amino group carrier protein]-L-2-aminoadipate/L-glutamate 6-kinase: LXH13_29740.
3) LysW-L-glutamyl 5-phosphate => LysW-L-glutamate 5-semialdehyde. LysW-L-glutamyl 5-phosphate + NADPH + H+ <=> LysW-L-glutamate 5-semialdehyde + NADP+ + Orthophosphate (R10931, EC 1.2.1.106). Catalysed by [amino group carrier protein]-6-phospho-L-2-aminoadipate/5-phospho-L-glutamate reductase: argC.
4) LysW-L-glutamate 5-semialdehyde => LysW-L-ornithine. Reaction R10932. No gene is listed for this step.
5) LysW-L-ornithine => L-Ornithine. LysW-L-ornithine + H2O <=> L-Ornithine + alpha-Aminoadipate carrier protein LysW (R10933, EC 3.5.1.132). Catalysed by [amino group carrier protein]-lysine/ornithine hydrolase: LXH13_29745.

## Isoleucine biosynthesis, pyruvate => 2-oxobutanoate (module M00535, partly present)
1) Pyruvate => (R)-2-Methylmalate. Reaction R07399. No gene is listed for this step.
2) (R)-2-Methylmalate => 2-Methylmaleate. (R)-2-Methylmalate <=> 2-Methylmaleate + H2O (R03896, EC 4.2.1.35). Catalysed by 3-isopropylmalate/(R)-2-methylmalate dehydratase large subunit: leuC; 3-isopropylmalate/(R)-2-methylmalate dehydratase small subunit: leuD.
3) 2-Methylmaleate => D-erythro-3-Methylmalate. 2-Methylmaleate + H2O <=> D-erythro-3-Methylmalate (R03898, EC 4.2.1.35). Catalysed by 3-isopropylmalate/(R)-2-methylmalate dehydratase large subunit: leuC; 3-isopropylmalate/(R)-2-methylmalate dehydratase small subunit: leuD.
4) D-erythro-3-Methylmalate => 2-Oxobutanoate. 2-Oxobutanoate + CO2 + NADH + H+ <=> D-erythro-3-Methylmalate + NAD+ (R00994, EC 1.1.1.85). Catalysed by 3-isopropylmalate dehydrogenase: LXH13_27960.

## Further reactions
  2-Oxoglutarate <=> L-Glutamate. L-Alanine + 2-Oxoglutarate <=> Pyruvate + L-Glutamate (R00258, EC 2.6.1.2). Catalysed by alanine-synthesizing transaminase: LXH13_15900, LXH13_31295.
  Links 2-Oxoglutarate + L-Phenylalanine and L-Glutamate + Phenylpyruvate. L-Phenylalanine + 2-Oxoglutarate <=> Phenylpyruvate + L-Glutamate (R00694, EC 2.6.1.1). Catalysed by aspartate aminotransferase: LXH13_17495.
  Links 2-Oxoglutarate + L-Tyrosine and L-Glutamate + 3-(4-Hydroxyphenyl)pyruvate. L-Tyrosine + 2-Oxoglutarate <=> 3-(4-Hydroxyphenyl)pyruvate + L-Glutamate (R00734, EC 2.6.1.1). Catalysed by aspartate aminotransferase: LXH13_17495.
  2-Oxoglutarate => Succinyl-CoA. 2 Reduced ferredoxin + Succinyl-CoA + CO2 + 2 H+ <=> 2 Oxidized ferredoxin + 2-Oxoglutarate + CoA (R01197, EC 1.2.7.11, 1.2.7.3). Catalysed by 2-oxoglutarate/2-oxoacid ferredoxin oxidoreductase subunit alpha: LXH13_17700; 2-oxoglutarate/2-oxoacid ferredoxin oxidoreductase subunit beta: LXH13_17705.
  2-Oxoglutarate => Succinyl-CoA. 2-Oxoglutarate + CoA + NAD+ <=> Succinyl-CoA + CO2 + NADH + H+ (R08549, EC 1.2.1.105). Catalysed by dihydrolipoyl dehydrogenase: lpdA (LXH13_11450), lpdA (LXH13_30690), lpdA (LXH13_39230); multifunctional 2-oxoglutarate metabolism enzyme: LXH13_26820.
  2-Oxoadipate => Glutaryl-CoA. 2-Oxoadipate + CoA + NAD+ <=> Glutaryl-CoA + CO2 + NADH + H+ (R01933, EC 1.2.1.-). Catalysed by dihydrolipoyl dehydrogenase: lpdA.
  Pyruvate => Acetyl-CoA. Pyruvate + CoA + NAD+ <=> Acetyl-CoA + CO2 + NADH + H+ (R00209, EC 1.2.1.104). Catalysed by pyruvate dehydrogenase E1 component: aceE (LXH13_11465), aceE (LXH13_12815); dihydrolipoyl dehydrogenase: lpdA; pyruvate dehydrogenase E2 component (dihydrolipoyllysine-residue acetyltransferase): sucB (LXH13_11455), LXH13_37965.
  Pyruvate => Acetyl-CoA. 2 Reduced ferredoxin + Acetyl-CoA + CO2 + 2 H+ <=> 2 Oxidized ferredoxin + Pyruvate + CoA (R01196, EC 1.2.7.11). Catalysed by 2-oxoglutarate/2-oxoacid ferredoxin oxidoreductase subunit alpha: LXH13_17700; 2-oxoglutarate/2-oxoacid ferredoxin oxidoreductase subunit beta: LXH13_17705.
  3-Methyl-2-oxobutanoic acid => 2-Methylpropanoyl-CoA. 3-Methyl-2-oxobutanoic acid + CoA + NAD+ <=> 2-Methylpropanoyl-CoA + CO2 + NADH + H+ (R01210, EC 1.2.1.25). Catalysed by 2-oxoisovalerate dehydrogenase E1 component subunit alpha: pdhA (LXH13_20270), pdhA (LXH13_20330); 2-oxoisovalerate dehydrogenase E1 component subunit beta: LXH13_20265, LXH13_20325; dihydrolipoyl dehydrogenase: lpdA; 2-oxoisovalerate dehydrogenase E2 component (dihydrolipoyl transacylase): LXH13_20260, LXH13_20320; 2-oxoisovalerate dehydrogenase E1 component: LXH13_12080, LXH13_37960.
  2-Oxobutanoate <=> (S)-2-Aminobutanoate. (S)-2-Aminobutanoate + 2-Oxoglutarate <=> 2-Oxobutanoate + L-Glutamate (R10991, EC 2.6.1.42). Catalysed by branched-chain amino acid aminotransferase: LXH13_07650, LXH13_27965.
  (S)-3-Methyl-2-oxopentanoic acid => (S)-2-Methylbutanoyl-CoA. (S)-3-Methyl-2-oxopentanoic acid + CoA + NAD+ <=> (S)-2-Methylbutanoyl-CoA + CO2 + NADH + H+ (R03171, EC 1.2.1.25). Catalysed by 2-oxoisovalerate dehydrogenase E1 component subunit alpha: pdhA; 2-oxoisovalerate dehydrogenase E1 component subunit beta: LXH13_20265, LXH13_20325; dihydrolipoyl dehydrogenase: lpdA; 2-oxoisovalerate dehydrogenase E2 component (dihydrolipoyl transacylase): LXH13_20260, LXH13_20320; 2-oxoisovalerate dehydrogenase E1 component: LXH13_12080, LXH13_37960.
  Oxaloacetate <=> L-Aspartate. L-Aspartate + 2-Oxoglutarate <=> Oxaloacetate + L-Glutamate (R00355, EC 2.6.1.1). Catalysed by aspartate aminotransferase: LXH13_17495.
  alpha-Isopropylmalate => (2R,3S)-3-Isopropylmalate. (2R,3S)-3-Isopropylmalate <=> alpha-Isopropylmalate (R10170, EC 4.2.1.33). Catalysed by 3-isopropylmalate/(R)-2-methylmalate dehydratase large subunit: leuC; 3-isopropylmalate/(R)-2-methylmalate dehydratase small subunit: leuD.
  (2R,3S)-3-Isopropylmalate => 4-Methyl-2-oxopentanoate. (2R,3S)-3-Isopropylmalate + NAD+ <=> 4-Methyl-2-oxopentanoate + CO2 + NADH + H+ (R10052, EC 1.1.1.85). Catalysed by 3-isopropylmalate dehydrogenase: LXH13_27960.
  4-Methyl-2-oxopentanoate <=> L-Leucine. L-Leucine + 2-Oxoglutarate <=> 4-Methyl-2-oxopentanoate + L-Glutamate (R01090, EC 2.6.1.42). Catalysed by branched-chain amino acid aminotransferase: LXH13_07650, LXH13_27965.
  4-Methyl-2-oxopentanoate => 3-Methylbutanoyl-CoA. 4-Methyl-2-oxopentanoate + CoA + NAD+ <=> 3-Methylbutanoyl-CoA + CO2 + NADH + H+ (R01651, EC 1.2.1.25). Catalysed by 2-oxoisovalerate dehydrogenase E1 component subunit alpha: pdhA; 2-oxoisovalerate dehydrogenase E1 component subunit beta: LXH13_20265, LXH13_20325; dihydrolipoyl dehydrogenase: lpdA; 2-oxoisovalerate dehydrogenase E2 component (dihydrolipoyl transacylase): LXH13_20260, LXH13_20320; 2-oxoisovalerate dehydrogenase E1 component: LXH13_12080, LXH13_37960.
  2-(2'-Methylthio)ethylmalic acid <=> 3-(2'-Methylthio)ethylmalic acid (R08620, EC 4.2.1.170). Catalysed by 3-isopropylmalate/(R)-2-methylmalate dehydratase large subunit: leuC.
  Links 2-Oxo-5-methylthiopentanoic acid and Homomethionine. 2-Oxo-5-methylthiopentanoic acid + L-Amino acid <=> Homomethionine + 2-Oxo acid (R08622, EC 2.6.1.-). Catalysed by branched-chain amino acid aminotransferase: LXH13_07650, LXH13_27965.
  2-(3'-Methylthio)propylmalic acid <=> 3-(3'-Methylthio)propylmalic acid (R08624, EC 4.2.1.170). Catalysed by 3-isopropylmalate/(R)-2-methylmalate dehydratase large subunit: leuC.
  Links 2-Oxo-6-methylthiohexanoic acid and Dihomomethionine. 2-Oxo-6-methylthiohexanoic acid + L-Amino acid <=> Dihomomethionine + 2-Oxo acid (R08626, EC 2.6.1.-). Catalysed by branched-chain amino acid aminotransferase: LXH13_07650, LXH13_27965.
  2-(4'-Methylthio)butylmalic acid <=> 3-(4'-Methylthio)butylmalic acid (R08628, EC 4.2.1.170). Catalysed by 3-isopropylmalate/(R)-2-methylmalate dehydratase large subunit: leuC.
  2-(5'-Methylthio)pentylmalic acid <=> 3-(5'-Methylthio)pentylmalic acid (R08634, EC 4.2.1.170). Catalysed by 3-isopropylmalate/(R)-2-methylmalate dehydratase large subunit: leuC.
  2-(6'-Methylthio)hexylmalic acid <=> 3-(6'-Methylthio)hexylmalic acid (R08641, EC 4.2.1.170). Catalysed by 3-isopropylmalate/(R)-2-methylmalate dehydratase large subunit: leuC.
  2-(7'-Methylthio)heptylmalic acid <=> 3-(7'-Methylthio)heptylmalic acid (R08645, EC 4.2.1.170). Catalysed by 3-isopropylmalate/(R)-2-methylmalate dehydratase large subunit: leuC.

## Modules complete in this genome
  Valine/isoleucine biosynthesis, pyruvate => valine / 2-oxobutanoate => isoleucine (M00019)
  Ornithine biosynthesis, glutamate => ornithine (M00028)
  Ectoine biosynthesis, aspartate => ectoine (M00033)
  Citrate cycle, first carbon oxidation, oxaloacetate => 2-oxoglutarate (M00010)
  Citrate cycle, second carbon oxidation, 2-oxoglutarate => oxaloacetate (M00011)
  Leucine biosynthesis, 2-oxoisovalerate => 2-oxoisocaproate (M00432)
  Pyruvate oxidation, pyruvate => acetyl-CoA (M00307)
